AGORA2 Escherichia coli 4 0967: Transport, periplasmatic (part 2 of 6)
Organism: Escherichia coli 4 0967
1150 reactions.

- L-alanyl-L-aspartate [periplasm] + ATP [cytosol] + H2O [cytosol] -> ADP [cytosol] + L-alanyl-L-aspartate [cytosol] + H+ [cytosol] + phosphate [cytosol]. L-alanyl-L-aspartate transport via ABC system, periplasmatic, no gene assigned.
- L-alanyl-L-glutamine [extracellular space] <-> L-alanyl-L-glutamine [periplasm]. L-alanyl-L-glutamine diffusion extracellular to periplasm, no gene assigned.
- L-alanyl-L-glutamine [periplasm] + ATP [cytosol] + H2O [cytosol] -> ADP [cytosol] + L-alanyl-L-glutamine [cytosol] + H+ [cytosol] + phosphate [cytosol]. L-alanyl-L-glutamine transport via ABC system, periplasmatic, no gene assigned.
- L-alanyl-L-glutamate [extracellular space] <-> L-alanyl-L-glutamate [periplasm]. L-alanyl-L-glutamate diffusion extracellular to periplasm, no gene assigned.
- L-alanyl-L-glutamate [periplasm] + ATP [cytosol] + H2O [cytosol] -> ADP [cytosol] + L-alanyl-L-glutamate [cytosol] + H+ [cytosol] + phosphate [cytosol]. L-alanyl-L-glutamate transport via ABC system, periplasmatic, no gene assigned.
- L-alanylglycine [extracellular space] <-> L-alanylglycine [periplasm]. L-alanylglycine diffusion extracellular to periplasm, no gene assigned.
- L-alanylglycine [periplasm] + ATP [cytosol] + H2O [cytosol] -> ADP [cytosol] + L-alanylglycine [cytosol] + H+ [cytosol] + phosphate [cytosol]. L-alanylglycine transport via ABC system, periplasmatic, no gene assigned.
- L-alanyl-L-histidine [extracellular space] <-> L-alanyl-L-histidine [periplasm]. L-alanyl-L-histidine diffusion extracellular to periplasm, no gene assigned.
- L-alanyl-L-histidine [periplasm] + ATP [cytosol] + H2O [cytosol] -> ADP [cytosol] + L-alanyl-L-histidine [cytosol] + H+ [cytosol] + phosphate [cytosol]. L-alanyl-L-histidine transport via ABC system, periplasmatic, no gene assigned.
- L-alanyl-L-leucine [extracellular space] <-> L-alanyl-L-leucine [periplasm]. L-alanyl-L-leucine diffusion extracellular to periplasm, no gene assigned.
- L-alanyl-L-leucine [periplasm] + ATP [cytosol] + H2O [cytosol] -> ADP [cytosol] + L-alanyl-L-leucine [cytosol] + H+ [cytosol] + phosphate [cytosol]. L-alanyl-L-leucine transport via ABC system, periplasmatic, no gene assigned.
- L-alanyl-L-threonine [extracellular space] <-> L-alanyl-L-threonine [periplasm]. L-alanyl-L-threonine diffusion extracellular to periplasm, no gene assigned.
- L-alanyl-L-threonine [periplasm] + ATP [cytosol] + H2O [cytosol] -> ADP [cytosol] + L-alanyl-L-threonine [cytosol] + H+ [cytosol] + phosphate [cytosol]. L-alanyl-L-threonine transport via ABC system, periplasmatic, no gene assigned.
- D-alanine [extracellular space] <-> D-alanine [periplasm]. D-alanine diffusion extracellular to periplasm, no gene assigned.
- D-alanine [periplasm] + H+ [periplasm] <-> D-alanine [cytosol] + H+ [cytosol]. D-Alanine Transport via Proton Symport, periplasmatic, no gene assigned.
- L-alanine [extracellular space] <-> L-alanine [periplasm]. L-alanine diffusion extracellular to periplasm, no gene assigned.
- L-alanine [periplasm] <-> L-alanine [cytosol]. Transport of Alanine via Pat4, periplasmatic, no gene assigned.
- L-alanine [periplasm] + H+ [periplasm] -> L-alanine [cytosol] + H+ [cytosol]. L-alanine transport in via proton symport, periplasmatic, no gene assigned.
- Allantoin [extracellular space] <-> Allantoin [periplasm]. Allantoin diffusion extracellular to periplasm, no gene assigned.
- Allantoin [periplasm] + H+ [periplasm] <-> Allantoin [cytosol] + H+ [cytosol]. Allatoin transport in via proton symport, periplasmatic, no gene assigned.
- 4-Hydroxyalprazolam Glucuronide [extracellular space] <-> 4-Hydroxyalprazolam Glucuronide [periplasm]. 4-Hydroxyalprazolam Glucuronide diffusion extracellular to periplasm, no gene assigned.
- 4-Hydroxyalprazolam Glucuronide [periplasm] + H+ [periplasm] -> 4-Hydroxyalprazolam Glucuronide [cytosol] + H+ [cytosol]. Glucuronate transport in via proton symport 4-Hydroxyalprazolam Glucuronide, periplasmatic, no gene assigned.
- 4-Hydroxyalprazolam [cytosol] -> 4-Hydroxyalprazolam [periplasm]. beta-glucuronidase reaction product export 4-Hydroxyalprazolam, periplasmatic, no gene assigned.
- 4-Hydroxyalprazolam [extracellular space] <-> 4-Hydroxyalprazolam [periplasm]. 4-Hydroxyalprazolam diffusion extracellular to periplasm, no gene assigned.
- Alpha-Hydroxyalprazolam Glucuronide [extracellular space] <-> Alpha-Hydroxyalprazolam Glucuronide [periplasm]. Alpha-Hydroxyalprazolam Glucuronide diffusion extracellular to periplasm, no gene assigned.
- Alpha-Hydroxyalprazolam Glucuronide [periplasm] + H+ [periplasm] -> Alpha-Hydroxyalprazolam Glucuronide [cytosol] + H+ [cytosol]. Glucuronate transport in via proton symport Alpha-Hydroxyalprazolam Glucuronide, periplasmatic, no gene assigned.
- Alpha-Hydroxyalprazolam [cytosol] -> Alpha-Hydroxyalprazolam [periplasm]. beta-glucuronidase reaction product export Alpha-Hydroxyalprazolam, periplasmatic, no gene assigned.
- Alpha-Hydroxyalprazolam [extracellular space] <-> Alpha-Hydroxyalprazolam [periplasm]. Alpha-Hydroxyalprazolam diffusion extracellular to periplasm, no gene assigned.
- Desmethylalfentanil Glucuronide (AM14 Glucuronide) [extracellular space] <-> Desmethylalfentanil Glucuronide (AM14 Glucuronide) [periplasm]. Desmethylalfentanil Glucuronide (AM14 Glucuronide) diffusion extracellular to periplasm, no gene assigned.
- Desmethylalfentanil Glucuronide (AM14 Glucuronide) [periplasm] + H+ [periplasm] -> Desmethylalfentanil Glucuronide (AM14 Glucuronide) [cytosol] + H+ [cytosol]. Glucuronate transport in via proton symport Desmethylalfentanil Glucuronide (AM14 Glucuronide), periplasmatic, no gene assigned.
- Desmethylalfentanil (AM14) [cytosol] -> Desmethylalfentanil (AM14) [periplasm]. beta-glucuronidase reaction product export Desmethylalfentanil (AM14), periplasmatic, no gene assigned.
- Desmethylalfentanil (AM14) [extracellular space] <-> Desmethylalfentanil (AM14) [periplasm]. Desmethylalfentanil (AM14) diffusion extracellular to periplasm, no gene assigned.
- AM1c (cyclosporine) [cytosol] -> AM1c (cyclosporine) [periplasm]. beta-glucuronidase reaction product export AM1c (cyclosporine), periplasmatic, no gene assigned.
- AM1c (cyclosporine) [extracellular space] <-> AM1c (cyclosporine) [periplasm]. AM1c (cyclosporine) diffusion extracellular to periplasm, no gene assigned.
- AM1c-glucuronide (cyclosporine) [extracellular space] <-> AM1c-glucuronide (cyclosporine) [periplasm]. AM1c-glucuronide (cyclosporine) diffusion extracellular to periplasm, no gene assigned.
- AM1c-glucuronide (cyclosporine) [periplasm] + H+ [periplasm] -> AM1c-glucuronide (cyclosporine) [cytosol] + H+ [cytosol]. Glucuronate transport in via proton symport AM1c-glucuronide (cyclosporine), periplasmatic, no gene assigned.
- N-(4-Hydroxyphenyl)Propanamide Glucuronide (AM5 Glucuronide) [extracellular space] <-> N-(4-Hydroxyphenyl)Propanamide Glucuronide (AM5 Glucuronide) [periplasm]. N-(4-Hydroxyphenyl)Propanamide Glucuronide (AM5 Glucuronide) diffusion extracellular to periplasm, no gene assigned.
- N-(4-Hydroxyphenyl)Propanamide Glucuronide (AM5 Glucuronide) [periplasm] + H+ [periplasm] -> N-(4-Hydroxyphenyl)Propanamide Glucuronide (AM5 Glucuronide) [cytosol] + H+ [cytosol]. Glucuronate transport in via proton symport N-(4-Hydroxyphenyl)Propanamide Glucuronide (AM5 Glucuronide), periplasmatic, no gene assigned.
- N-(4-Hydroxyphenyl)Propanamide (AM5) [cytosol] -> N-(4-Hydroxyphenyl)Propanamide (AM5) [periplasm]. beta-glucuronidase reaction product export N-(4-Hydroxyphenyl)Propanamide (AM5), periplasmatic, no gene assigned.
- N-(4-Hydroxyphenyl)Propanamide (AM5) [extracellular space] <-> N-(4-Hydroxyphenyl)Propanamide (AM5) [periplasm]. N-(4-Hydroxyphenyl)Propanamide (AM5) diffusion extracellular to periplasm, no gene assigned.
- Desmethylnoralfentanil Glucuronide (AM6 Glucuronide) [extracellular space] <-> Desmethylnoralfentanil Glucuronide (AM6 Glucuronide) [periplasm]. Desmethylnoralfentanil Glucuronide (AM6 Glucuronide) diffusion extracellular to periplasm, no gene assigned.
- Desmethylnoralfentanil Glucuronide (AM6 Glucuronide) [periplasm] + H+ [periplasm] -> Desmethylnoralfentanil Glucuronide (AM6 Glucuronide) [cytosol] + H+ [cytosol]. Glucuronate transport in via proton symport Desmethylnoralfentanil Glucuronide (AM6 Glucuronide), periplasmatic, no gene assigned.
- Desmethylnoralfentanil (AM6) [cytosol] -> Desmethylnoralfentanil (AM6) [periplasm]. beta-glucuronidase reaction product export Desmethylnoralfentanil (AM6), periplasmatic, no gene assigned.
- Desmethylnoralfentanil (AM6) [extracellular space] <-> Desmethylnoralfentanil (AM6) [periplasm]. Desmethylnoralfentanil (AM6) diffusion extracellular to periplasm, no gene assigned.
- Carboxylamiodarone Glucuronide (M19) [extracellular space] <-> Carboxylamiodarone Glucuronide (M19) [periplasm]. Carboxylamiodarone Glucuronide (M19) diffusion extracellular to periplasm, no gene assigned.
- Carboxylamiodarone Glucuronide (M19) [periplasm] + H+ [periplasm] -> Carboxylamiodarone Glucuronide (M19) [cytosol] + H+ [cytosol]. Glucuronate transport in via proton symport Carboxylamiodarone Glucuronide (M19), periplasmatic, no gene assigned.
- Carboxylamiodarone (M12) [cytosol] -> Carboxylamiodarone (M12) [periplasm]. beta-glucuronidase reaction product export Carboxylamiodarone (M12), periplasmatic, no gene assigned.
- Carboxylamiodarone (M12) [extracellular space] <-> Carboxylamiodarone (M12) [periplasm]. Carboxylamiodarone (M12) diffusion extracellular to periplasm, no gene assigned.
- Amiodarone Glucuronide (M16) [extracellular space] <-> Amiodarone Glucuronide (M16) [periplasm]. Amiodarone Glucuronide (M16) diffusion extracellular to periplasm, no gene assigned.
- Amiodarone Glucuronide (M16) [periplasm] + H+ [periplasm] -> Amiodarone Glucuronide (M16) [cytosol] + H+ [cytosol]. Glucuronate transport in via proton symport Amiodarone Glucuronide (M16), periplasmatic, no gene assigned.
- Amiodarone [cytosol] -> Amiodarone [periplasm]. beta-glucuronidase reaction product export Amiodarone, periplasmatic, no gene assigned.
- Amiodarone [extracellular space] <-> Amiodarone [periplasm]. Amiodarone diffusion extracellular to periplasm, no gene assigned.
- Amantadine M6 Glucuronide [extracellular space] <-> Amantadine M6 Glucuronide [periplasm]. Amantadine M6 Glucuronide diffusion extracellular to periplasm, no gene assigned.
- Amantadine M6 Glucuronide [periplasm] + H+ [periplasm] -> Amantadine M6 Glucuronide [cytosol] + H+ [cytosol]. Glucuronate transport in via proton symport Amantadine M6 Glucuronide, periplasmatic, no gene assigned.
- Oxidation Product Of M3 M6 [cytosol] -> Oxidation Product Of M3 M6 [periplasm]. beta-glucuronidase reaction product export Oxidation Product Of M3 M6, periplasmatic, no gene assigned.
- Oxidation Product Of M3 M6 [extracellular space] <-> Oxidation Product Of M3 M6 [periplasm]. Oxidation Product Of M3 M6 diffusion extracellular to periplasm, no gene assigned.
- 4-Aminobenzoylglycine Glucuronide [extracellular space] <-> 4-Aminobenzoylglycine Glucuronide [periplasm]. 4-Aminobenzoylglycine Glucuronide diffusion extracellular to periplasm, no gene assigned.
- 4-Aminobenzoylglycine Glucuronide [periplasm] + H+ [periplasm] -> 4-Aminobenzoylglycine Glucuronide [cytosol] + H+ [cytosol]. Glucuronate transport in via proton symport 4-Aminobenzoylglycine Glucuronide, periplasmatic, no gene assigned.
- 4-Aminobenzoylglycine [cytosol] -> 4-Aminobenzoylglycine [periplasm]. beta-glucuronidase reaction product export 4-Aminobenzoylglycine, periplasmatic, no gene assigned.
- 4-Aminobenzoylglycine [extracellular space] <-> 4-Aminobenzoylglycine [periplasm]. 4-Aminobenzoylglycine diffusion extracellular to periplasm, no gene assigned.
- 7-Amino Nitrozepam [extracellular space] <-> 7-Amino Nitrozepam [periplasm]. 7-Amino Nitrozepam diffusion extracellular to periplasm, no gene assigned.
- L-arabinose [extracellular space] <-> L-arabinose [periplasm]. L-arabinose diffusion extracellular to periplasm, no gene assigned.
- L-arabinose [periplasm] + ATP [cytosol] + H2O [cytosol] -> ADP [cytosol] + L-arabinose [cytosol] + H+ [cytosol] + phosphate [cytosol]. L-arabinose transport via ABC system, periplasmatic (EC 3.6.3.17), no gene assigned.
- L-arabinose [periplasm] + H+ [periplasm] <-> L-arabinose [cytosol] + H+ [cytosol]. L-arabinose transport via proton symport, periplasmatic, no gene assigned.
- Arbutin [extracellular space] <-> Arbutin [periplasm]. Arbutin diffusion extracellular to periplasm, no gene assigned.
- Arbutin [periplasm] + Phosphoenolpyruvate [cytosol] -> Arbutin 6-phosphate [cytosol] + Pyruvate [cytosol]. arbutin transport via PEP:Pyr PTS, periplasmatic, no gene assigned.
- L-arginine [extracellular space] <-> L-arginine [periplasm]. L-arginine diffusion extracellular to periplasm, no gene assigned.
- L-arginine [periplasm] + Ornithine [cytosol] <-> L-arginine [cytosol] + Ornithine [periplasm]. Y+Lat2 Utilized Transport, periplasmatic, no gene assigned.
- ATP [cytosol] + H2O [cytosol] + Ornithine [periplasm] -> ADP [cytosol] + H+ [cytosol] + Ornithine [cytosol] + phosphate [cytosol]. ornithine transport via ABC system, periplasmatic (EC 3.6.3.21), no gene assigned.
- Ornithine [cytosol] + Putrescine [periplasm] <-> Ornithine [periplasm] + Putrescine [cytosol]. putrescine/ornithine antiporter, periplasmatic, no gene assigned.
- Ornithine [extracellular space] <-> Ornithine [periplasm]. Ornithine diffusion extracellular to periplasm, no gene assigned.
- Putrescine [cytosol] -> Putrescine [periplasm]. putrescine excretion (cytosol to extracellular), periplasmatic, no gene assigned.
- ATP [cytosol] + H2O [cytosol] + Putrescine [periplasm] -> ADP [cytosol] + H+ [cytosol] + phosphate [cytosol] + Putrescine [cytosol]. Putrescine-ABC transport, periplasmatic (EC 3.6.3.31), no gene assigned.
- H+ [periplasm] + Putrescine [periplasm] -> H+ [cytosol] + Putrescine [cytosol]. putrescine transport in via proton symport, periplasmatic, no gene assigned.
- Putrescine [extracellular space] <-> Putrescine [periplasm]. Putrescine diffusion extracellular to periplasm, no gene assigned.
- L-asparagine [extracellular space] <-> L-asparagine [periplasm]. L-asparagine diffusion extracellular to periplasm, no gene assigned.
- L-asparagine [periplasm] + H+ [periplasm] <-> L-asparagine [cytosol] + H+ [cytosol]. L-asparagine reversible transport via proton symport, periplasmatic, no gene assigned.
- arsenite [extracellular space] <-> arsenite [periplasm]. arsenite diffusion extracellular to periplasm, no gene assigned.
- arsenite [periplasm] <-> arsenite [cytosol]. arsenite transport via diffusion, periplasmatic, no gene assigned.
- arsenate [extracellular space] <-> arsenate [periplasm]. arsenate diffusion extracellular to periplasm, no gene assigned.
- arsenate [periplasm] <-> arsenate [cytosol]. Arsenate transport via permease, periplasmatic, no gene assigned.
- L-aspartate [extracellular space] <-> L-aspartate [periplasm]. L-aspartate diffusion extracellular to periplasm, no gene assigned.
- L-aspartate [periplasm] + ATP [cytosol] + H2O [cytosol] -> ADP [cytosol] + L-aspartate [cytosol] + H+ [cytosol] + phosphate [cytosol]. L-aspartate transport via ABC system, periplasmatic (EC 3.6.3.21), no gene assigned.
- L-aspartate [periplasm] + 2 H+ [periplasm] -> L-aspartate [cytosol] + 2 H+ [cytosol]. Aspartate transport via proton symport (2 H) irreversible, periplasmatic, no gene assigned.
- L-aspartate [periplasm] + 3 H+ [periplasm] -> L-aspartate [cytosol] + 3 H+ [cytosol]. L-asparate transport via proton symport (3 H), periplasmatic, no gene assigned.
- atorvastatin-acid [cytosol] -> atorvastatin-acid [periplasm]. beta-glucuronidase reaction product export atorvastatin-acid, periplasmatic, no gene assigned.
- atorvastatin-acid [extracellular space] <-> atorvastatin-acid [periplasm]. atorvastatin-acid diffusion extracellular to periplasm, no gene assigned.
- atorvastatin-acyl-glucuronide / G2 [extracellular space] <-> atorvastatin-acyl-glucuronide / G2 [periplasm]. atorvastatin-acyl-glucuronide / G2 diffusion extracellular to periplasm, no gene assigned.
- atorvastatin-acyl-glucuronide / G2 [periplasm] + H+ [periplasm] -> atorvastatin-acyl-glucuronide / G2 [cytosol] + H+ [cytosol]. Glucuronate transport in via proton symport atorvastatin-acyl-glucuronide / G2, periplasmatic, no gene assigned.
- atorvastatin-ether-glucuronide -G1 [extracellular space] <-> atorvastatin-ether-glucuronide -G1 [periplasm]. atorvastatin-ether-glucuronide -G1 diffusion extracellular to periplasm, no gene assigned.
- atorvastatin-ether-glucuronide -G1 [periplasm] + H+ [periplasm] -> atorvastatin-ether-glucuronide -G1 [cytosol] + H+ [cytosol]. Glucuronate transport in via proton symport atorvastatin-ether-glucuronide -G1, periplasmatic, no gene assigned.
- atorvastatin-lactone-ether-glucuronide / G3 [extracellular space] <-> atorvastatin-lactone-ether-glucuronide / G3 [periplasm]. atorvastatin-lactone-ether-glucuronide / G3 diffusion extracellular to periplasm, no gene assigned.
- atorvastatin-lactone-ether-glucuronide / G3 [periplasm] + H+ [periplasm] -> atorvastatin-lactone-ether-glucuronide / G3 [cytosol] + H+ [cytosol]. Glucuronate transport in via proton symport atorvastatin-lactone-ether-glucuronide / G3, periplasmatic, no gene assigned.
- atorvastatin-lactone [cytosol] -> atorvastatin-lactone [periplasm]. beta-glucuronidase reaction product export atorvastatin-lactone, periplasmatic, no gene assigned.
- atorvastatin-lactone [extracellular space] <-> atorvastatin-lactone [periplasm]. atorvastatin-lactone diffusion extracellular to periplasm, no gene assigned.
- Bis-(P-Hydroxy-Phenyl)-Pyridyl-2-Methane Glucuronide [extracellular space] <-> Bis-(P-Hydroxy-Phenyl)-Pyridyl-2-Methane Glucuronide [periplasm]. Bis-(P-Hydroxy-Phenyl)-Pyridyl-2-Methane Glucuronide diffusion extracellular to periplasm, no gene assigned.
- Bis-(P-Hydroxy-Phenyl)-Pyridyl-2-Methane Glucuronide [periplasm] + H+ [periplasm] -> Bis-(P-Hydroxy-Phenyl)-Pyridyl-2-Methane Glucuronide [cytosol] + H+ [cytosol]. Glucuronate transport in via proton symport Bis-(P-Hydroxy-Phenyl)-Pyridyl-2-Methane Glucuronide, periplasmatic, no gene assigned.
- (Bis-(P-Hydroxyphenyl)-Pyridyl-2-Methane [cytosol] -> (Bis-(P-Hydroxyphenyl)-Pyridyl-2-Methane [periplasm]. beta-glucuronidase reaction product export (Bis-(P-Hydroxyphenyl)-Pyridyl-2-Methane, periplasmatic, no gene assigned.
- (Bis-(P-Hydroxyphenyl)-Pyridyl-2-Methane [extracellular space] <-> (Bis-(P-Hydroxyphenyl)-Pyridyl-2-Methane [periplasm]. (Bis-(P-Hydroxyphenyl)-Pyridyl-2-Methane diffusion extracellular to periplasm, no gene assigned.
- BILR 355 [cytosol] -> BILR 355 [periplasm]. beta-glucuronidase reaction product export BILR 355, periplasmatic, no gene assigned.
- BILR 355 [extracellular space] <-> BILR 355 [periplasm]. BILR 355 diffusion extracellular to periplasm, no gene assigned.
- BILR M10 [extracellular space] <-> BILR M10 [periplasm]. BILR M10 diffusion extracellular to periplasm, no gene assigned.
- BILR M10 [periplasm] + H+ [periplasm] -> BILR M10 [cytosol] + H+ [cytosol]. Glucuronate transport in via proton symport BILR M10, periplasmatic, no gene assigned.
- BILR M12 [extracellular space] <-> BILR M12 [periplasm]. BILR M12 diffusion extracellular to periplasm, no gene assigned.
- BILR M12 [periplasm] + H+ [periplasm] -> BILR M12 [cytosol] + H+ [cytosol]. Glucuronate transport in via proton symport BILR M12, periplasmatic, no gene assigned.
- BILR M14 [cytosol] -> BILR M14 [periplasm]. beta-glucuronidase reaction product export BILR M14, periplasmatic, no gene assigned.
- BILR M14 [extracellular space] <-> BILR M14 [periplasm]. BILR M14 diffusion extracellular to periplasm, no gene assigned.
- BILR M15 [extracellular space] <-> BILR M15 [periplasm]. BILR M15 diffusion extracellular to periplasm, no gene assigned.
- BILR M15 [periplasm] + H+ [periplasm] -> BILR M15 [cytosol] + H+ [cytosol]. Glucuronate transport in via proton symport BILR M15, periplasmatic, no gene assigned.
- BILR M16 [extracellular space] <-> BILR M16 [periplasm]. BILR M16 diffusion extracellular to periplasm, no gene assigned.
- BILR M16 [periplasm] + H+ [periplasm] -> BILR M16 [cytosol] + H+ [cytosol]. Glucuronate transport in via proton symport BILR M16, periplasmatic, no gene assigned.
- BILR M7 [cytosol] -> BILR M7 [periplasm]. beta-glucuronidase reaction product export BILR M7, periplasmatic, no gene assigned.
- BILR M7 [extracellular space] <-> BILR M7 [periplasm]. BILR M7 diffusion extracellular to periplasm, no gene assigned.
- Bosentan Glucuronide [extracellular space] <-> Bosentan Glucuronide [periplasm]. Bosentan Glucuronide diffusion extracellular to periplasm, no gene assigned.
- Bosentan Glucuronide [periplasm] + H+ [periplasm] -> Bosentan Glucuronide [cytosol] + H+ [cytosol]. Glucuronate transport in via proton symport Bosentan Glucuronide, periplasmatic, no gene assigned.
- Bosentan [cytosol] -> Bosentan [periplasm]. beta-glucuronidase reaction product export Bosentan, periplasmatic, no gene assigned.
- Bosentan [extracellular space] <-> Bosentan [periplasm]. Bosentan diffusion extracellular to periplasm, no gene assigned.
- Biotin [extracellular space] <-> Biotin [periplasm]. Biotin diffusion extracellular to periplasm, no gene assigned.
- Biotin [periplasm] <-> Biotin [cytosol]. Biotin uptake via permease (reversible), periplasmatic, no gene assigned.
- butanesulfonate [extracellular space] <-> butanesulfonate [periplasm]. butanesulfonate diffusion extracellular to periplasm, no gene assigned.
- ATP [cytosol] + butanesulfonate [periplasm] + H2O [cytosol] -> ADP [cytosol] + butanesulfonate [cytosol] + H+ [cytosol] + phosphate [cytosol]. butanesulfonate transport via ABC system, periplasmatic, no gene assigned.
- Benzamide [periplasm] + H+ [periplasm] <-> Benzamide [cytosol] + H+ [cytosol]. Benzamide transport via proton symport, periplasm, no gene assigned.
- Benzoic Acid Glucuronide [extracellular space] <-> Benzoic Acid Glucuronide [periplasm]. Benzoic Acid Glucuronide diffusion extracellular to periplasm, no gene assigned.
- Benzoic Acid Glucuronide [periplasm] + H+ [periplasm] -> Benzoic Acid Glucuronide [cytosol] + H+ [cytosol]. Glucuronate transport in via proton symport Benzoic Acid Glucuronide, periplasmatic, no gene assigned.
- benzoate [cytosol] -> benzoate [periplasm]. beta-glucuronidase reaction product export Benzoate, periplasmatic, no gene assigned.
- benzoate [extracellular space] <-> benzoate [periplasm]. benzoate diffusion extracellular to periplasm, no gene assigned.
- chenodeoxycholate [extracellular space] <-> chenodeoxycholate [periplasm]. chenodeoxycholate diffusion extracellular to periplasm, no gene assigned.
- chenodeoxycholate [periplasm] + H+ [periplasm] <-> chenodeoxycholate [cytosol] + H+ [cytosol]. Bile acid transport, chenodeoxycholate, periplasmatic, no gene assigned.
- calcium(2+) [extracellular space] <-> calcium(2+) [periplasm]. calcium(2+) diffusion extracellular to periplasm (EC 3.6.3.8), no gene assigned.
- calcium(2+) [periplasm] + H+ [cytosol] -> calcium(2+) [cytosol] + H+ [periplasm]. Calcium transport via proton antiport, irreversible, periplasmatic, no gene assigned.
- S-carboxy ibuprofen glucuronide [extracellular space] <-> S-carboxy ibuprofen glucuronide [periplasm]. S-carboxy ibuprofen glucuronide diffusion extracellular to periplasm, no gene assigned.
- S-carboxy ibuprofen glucuronide [periplasm] + H+ [periplasm] -> S-carboxy ibuprofen glucuronide [cytosol] + H+ [cytosol]. Glucuronate transport in via proton symport (in),S-carboxy ibuprofen glucuronide, periplasmatic, no gene assigned.
- S-carboxy ibuprofen [cytosol] -> S-carboxy ibuprofen [periplasm]. beta-glucuronidase reaction product export,S-carboxy ibuprofen, periplasmatic, no gene assigned.
- S-carboxy ibuprofen [extracellular space] <-> S-carboxy ibuprofen [periplasm]. S-carboxy ibuprofen diffusion extracellular to periplasm, no gene assigned.
- Cob(I)alamin [extracellular space] <-> Cob(I)alamin [periplasm]. Cob(I)alamin diffusion extracellular to periplasm, no gene assigned.
- ATP [cytosol] + Cob(I)alamin [periplasm] + H2O [cytosol] -> ADP [cytosol] + Cob(I)alamin [cytosol] + H+ [cytosol] + phosphate [cytosol]. Cob(1)alamin transport via ABC system, periplasmatic (EC 3.6.3.33), no gene assigned.
- Cob(I)alamin [cytosol] -> Cob(I)alamin [periplasm]. Cobalamin secretion, periplasmatic, no gene assigned.
- Cob(II)alamin [extracellular space] <-> Cob(II)alamin [periplasm]. Cob(II)alamin diffusion extracellular to periplasm, no gene assigned.
- ATP [cytosol] + Cob(II)alamin [periplasm] + H2O [cytosol] -> ADP [cytosol] + Cob(II)alamin [cytosol] + H+ [cytosol] + phosphate [cytosol]. Cob(II)alamin transport via ABC system, periplasmatic, no gene assigned.
- Carbamazepine Glucuronide [extracellular space] <-> Carbamazepine Glucuronide [periplasm]. Carbamazepine Glucuronide diffusion extracellular to periplasm, no gene assigned.
- Carbamazepine Glucuronide [periplasm] + H+ [periplasm] -> Carbamazepine Glucuronide [cytosol] + H+ [cytosol]. Glucuronate transport in via proton symport Carbamazepine Glucuronide, periplasmatic, no gene assigned.
- Carbamazepine [cytosol] -> Carbamazepine [periplasm]. beta-glucuronidase reaction product export Carbamazepine, periplasmatic, no gene assigned.
- Carbamazepine [extracellular space] <-> Carbamazepine [periplasm]. Carbamazepine diffusion extracellular to periplasm, no gene assigned.
- ATP [cytosol] + Cadmium [cytosol] + H2O [cytosol] -> ADP [cytosol] + Cadmium [periplasm] + H+ [cytosol] + phosphate [cytosol]. cadmium transport out via ABC system, periplasmatic, no gene assigned.
- Cadmium [extracellular space] <-> Cadmium [periplasm]. Cadmium diffusion extracellular to periplasm, no gene assigned.
- CD6168 Glucuronide [extracellular space] <-> CD6168 Glucuronide [periplasm]. CD6168 Glucuronide diffusion extracellular to periplasm, no gene assigned.
- CD6168 Glucuronide [periplasm] + H+ [periplasm] -> CD6168 Glucuronide [cytosol] + H+ [cytosol]. Glucuronate transport in via proton symport CD6168 Glucuronide, periplasmatic, no gene assigned.
- CD6168 [cytosol] -> CD6168 [periplasm]. beta-glucuronidase reaction product export CD6168, periplasmatic, no gene assigned.
- CD6168 [extracellular space] <-> CD6168 [periplasm]. CD6168 diffusion extracellular to periplasm, no gene assigned.
- cellobiose [extracellular space] <-> cellobiose [periplasm]. cellobiose diffusion extracellular to periplasm, no gene assigned.
- cellobiose [periplasm] + Phosphoenolpyruvate [cytosol] -> 6-Phospho-beta-D-glucosyl-(1,4)-D-glucose [cytosol] + Pyruvate [cytosol]. cellobiose transport via PEPPyr PTS, periplasmatic, no gene assigned.
- L-cysteinylglycine [extracellular space] <-> L-cysteinylglycine [periplasm]. L-cysteinylglycine diffusion extracellular to periplasm, no gene assigned.
- ATP [cytosol] + L-cysteinylglycine [periplasm] + H2O [cytosol] -> ADP [cytosol] + L-cysteinylglycine [cytosol] + H+ [cytosol] + phosphate [cytosol]. L-cysteinylglycine transport via ABC system, periplasmatic, no gene assigned.
- Chloramphenicol 3-Glucuronide [extracellular space] <-> Chloramphenicol 3-Glucuronide [periplasm]. Chloramphenicol 3-Glucuronide diffusion extracellular to periplasm, no gene assigned.
- Chloramphenicol 3-Glucuronide [periplasm] + H+ [periplasm] -> Chloramphenicol 3-Glucuronide [cytosol] + H+ [cytosol]. Glucuronate transport in via proton symport Chloramphenicol 3-Glucuronide, periplasmatic, no gene assigned.
- Chloramphenicol [cytosol] -> Chloramphenicol [periplasm]. beta-glucuronidase reaction product export Chloramphenicol, periplasmatic, no gene assigned.
- Chloramphenicol [extracellular space] <-> Chloramphenicol [periplasm]. Chloramphenicol diffusion extracellular to periplasm, no gene assigned.
- Cholate [extracellular space] <-> Cholate [periplasm]. Cholate diffusion extracellular to periplasm, no gene assigned.
- Cholate [periplasm] + H+ [periplasm] <-> Cholate [cytosol] + H+ [cytosol]. Bile acid transport, cholate, periplasmatic, no gene assigned.
- Choline [extracellular space] <-> Choline [periplasm]. Choline diffusion extracellular to periplasm, no gene assigned.
- Choline [periplasm] + H+ [periplasm] <-> Choline [cytosol] + H+ [cytosol]. choline transport via proton symport, reversible, periplasmatic, no gene assigned.
- Citrate [extracellular space] <-> Citrate [periplasm]. Citrate diffusion extracellular to periplasm, no gene assigned.
- Citrate [periplasm] + Succinate [cytosol] <-> Citrate [cytosol] + Succinate [periplasm]. Citrate transport via succinate antiport, periplasmatic, no gene assigned.
- 2 H+ [periplasm] + Succinate [periplasm] -> 2 H+ [cytosol] + Succinate [cytosol]. succinate transport via proton symport (2 H), periplasmatic, no gene assigned.
- Succinate [cytosol] <-> Succinate [periplasm]. Succinate transport via diffusion, periplasmatic, no gene assigned.
- 3 H+ [periplasm] + Succinate [periplasm] -> 3 H+ [cytosol] + Succinate [cytosol]. Succintate transport via proton symport (3 H), periplasmatic, no gene assigned.
- Succinate [extracellular space] <-> Succinate [periplasm]. Succinate diffusion extracellular to periplasm, no gene assigned.
- Carboxycelecoxib Glucuronide [extracellular space] <-> Carboxycelecoxib Glucuronide [periplasm]. Carboxycelecoxib Glucuronide diffusion extracellular to periplasm, no gene assigned.
- Carboxycelecoxib Glucuronide [periplasm] + H+ [periplasm] -> Carboxycelecoxib Glucuronide [cytosol] + H+ [cytosol]. Glucuronate transport in via proton symport Carboxycelecoxib Glucuronide, periplasmatic, no gene assigned.
- Carboxycelecoxib [cytosol] -> Carboxycelecoxib [periplasm]. beta-glucuronidase reaction product export Carboxycelecoxib, periplasmatic, no gene assigned.
- Carboxycelecoxib [extracellular space] <-> Carboxycelecoxib [periplasm]. Carboxycelecoxib diffusion extracellular to periplasm, no gene assigned.
- Celecoxib Glucuronide [extracellular space] <-> Celecoxib Glucuronide [periplasm]. Celecoxib Glucuronide diffusion extracellular to periplasm, no gene assigned.
- Celecoxib Glucuronide [periplasm] + H+ [periplasm] -> Celecoxib Glucuronide [cytosol] + H+ [cytosol]. Glucuronate transport in via proton symport Celecoxib Glucuronide, periplasmatic, no gene assigned.
- Celecoxib [cytosol] -> Celecoxib [periplasm]. beta-glucuronidase reaction product export Celecoxib, periplasmatic, no gene assigned.
- Celecoxib [extracellular space] <-> Celecoxib [periplasm]. Celecoxib diffusion extracellular to periplasm, no gene assigned.
- Clopidogrel Carboxylic Acid [cytosol] -> Clopidogrel Carboxylic Acid [periplasm]. beta-glucuronidase reaction product export Clopidogrel Carboxylic Acid, periplasmatic, no gene assigned.
- Clopidogrel Carboxylic Acid [extracellular space] <-> Clopidogrel Carboxylic Acid [periplasm]. Clopidogrel Carboxylic Acid diffusion extracellular to periplasm, no gene assigned.
- Clopidogrel Acyl-Beta-D-Glucuronide [extracellular space] <-> Clopidogrel Acyl-Beta-D-Glucuronide [periplasm]. Clopidogrel Acyl-Beta-D-Glucuronide diffusion extracellular to periplasm, no gene assigned.
- Clopidogrel Acyl-Beta-D-Glucuronide [periplasm] + H+ [periplasm] -> Clopidogrel Acyl-Beta-D-Glucuronide [cytosol] + H+ [cytosol]. Glucuronate transport in via proton symport Clopidogrel Acyl-Beta-D-Glucuronide, periplasmatic, no gene assigned.
- Chloride [extracellular space] <-> Chloride [periplasm]. Chloride diffusion extracellular to periplasm, no gene assigned.
- Chloride [periplasm] <-> Chloride [cytosol]. Major Facilitator(MFS) TCDB:2.A.1.14.6, periplasmatic, no gene assigned.
- CO2 [extracellular space] <-> CO2 [periplasm]. carbon dioxide diffusion extracellular to periplasm, no gene assigned.
- CO2 [periplasm] <-> CO2 [cytosol]. CO2 Transporter via Diffusion, periplasmatic, no gene assigned.
- Co2+ [extracellular space] <-> Co2+ [periplasm]. Co2+ diffusion extracellular to periplasm, no gene assigned.
- Co2+ [cytosol] <-> Co2+ [periplasm]. cobalt transport in/out via permease (no H+), periplasmatic, no gene assigned.
- L-Carnitine [extracellular space] <-> L-Carnitine [periplasm]. L-Carnitine diffusion extracellular to periplasm, no gene assigned.
- L-Carnitine [periplasm] + gamma-butyrobetaine [cytosol] <-> L-Carnitine [cytosol] + gamma-butyrobetaine [periplasm]. Carnitine/butyrobetaine antiporter, periplasmatic, no gene assigned.
- gamma-butyrobetaine [extracellular space] <-> gamma-butyrobetaine [periplasm]. gamma-butyrobetaine diffusion extracellular to periplasm, no gene assigned.
- cerivastatin-M1 [cytosol] -> cerivastatin-M1 [periplasm]. beta-glucuronidase reaction product export cerivastatin-M1, periplasmatic, no gene assigned.
- cerivastatin-M1 [extracellular space] <-> cerivastatin-M1 [periplasm]. cerivastatin-M1 diffusion extracellular to periplasm, no gene assigned.
- cerivastatin-M23 [cytosol] -> cerivastatin-M23 [periplasm]. beta-glucuronidase reaction product export cerivastatin-M23, periplasmatic, no gene assigned.
- cerivastatin-M23 [extracellular space] <-> cerivastatin-M23 [periplasm]. cerivastatin-M23 diffusion extracellular to periplasm, no gene assigned.
- cytosine [extracellular space] <-> cytosine [periplasm]. cytosine diffusion extracellular to periplasm, no gene assigned.
- cytosine [periplasm] + H+ [periplasm] -> cytosine [cytosol] + H+ [cytosol]. cytosine transport in via proton symport, periplasmatic, no gene assigned.
- crotonobetaine [extracellular space] <-> crotonobetaine [periplasm]. crotonobetaine diffusion extracellular to periplasm, no gene assigned.
- crotonobetaine [cytosol] -> crotonobetaine [periplasm]. Crotonobetaine transport, periplasmatic, no gene assigned.
- Cu2+ [extracellular space] <-> Cu2+ [periplasm]. Cu2+ diffusion extracellular to periplasm, no gene assigned.
- ATP [cytosol] + Cu2+ [periplasm] + H2O [cytosol] -> ADP [cytosol] + Cu2+ [cytosol] + H+ [cytosol] + phosphate [cytosol]. Copper transport via ABC system, periplasmatic, no gene assigned.